AGORA2 Alistipes nov ERR2221210: Lysine metabolism
Organism: Alistipes nov ERR2221210
4 reactions and 3 genes.

1. diaminopimelate epimerase (DAPE), EC 5.1.1.7
   LL-2,6-Diaminoheptanedioate <-> meso-2,6-Diaminoheptanedioate  (cytosol)
   Genes: ERR2221210.contigs.RAST.CDS.24

2. diaminopimelate decarboxylase (DAPDC), EC 4.1.1.20
   meso-2,6-Diaminoheptanedioate + H+ -> CO2 + L-lysine  (cytosol)
   Genes: ERR2221210.contigs.RAST.CDS.1580

3. L-2-Amino-6-oxopimelate conversion to 2,3,4,5-Tetrahydrodipicolinate (spontaneous) (L2A6ODs)
   L-2-Amino-6-oxopimelate -> H2O + H+ + 2,3,4,5-Tetrahydrodipicolinate  (cytosol)

4. tetrahydrodipicolinate succinylase (THDPS), EC 2.3.1.117
   H2O + Succinyl-CoA + 2,3,4,5-Tetrahydrodipicolinate -> CoA + N-Succinyl-2-L-amino-6-oxoheptanedioate  (cytosol)
   Genes: ERR2221210.contigs.RAST.CDS.1175